Organism: Rattus norvegicus
Category: Metabolic

Summary
A triglyceride (TG, triacylglycerol, TAG, or triacylglyceride) is an ester derived from glycerol and three fatty acids. Triglycerides are the main constituents of body fat in humans and other animals, as well as vegetable fat. They are also present in the blood to enable the bidirectional transference of adipose fat and blood glucose from the liver, and are a major component of human skin oils (Wikipedia). De novo biosynthesis of triglycerides is also known as the phosphatidic acid pathway, and it is mainly associated with the liver and adipose tissue. All membrane-localized enzymes are coloured dark green in the image. First, dihydroxyacetone phosphate (or glycerone phosphate) from glycolysis is used by the cytosolic enzyme glycerol-3-phosphate dehydrogenase [NAD(+)] to synthesize sn-glycerol 3-phosphate. Second, the mitochondrial outer membrane enzyme glycerol-3-phosphate acyltransferase esterifies an acyl-group to the sn-1 position of sn-glycerol 3-phosphate to form 1-acyl-sn-glycerol 3-phosphate (lysophosphatidic acid or LPA). The next three steps are localized to the endoplasmic reticulum membrane. The enzyme 1-acyl-sn-glycerol-3-phosphate acyltransferase converts LPA into phosphatidic acid (1,2-diacyl-sn-glycerol 3-phosphate) by esterifying an acyl-group to the sn-2 position of the glycerol backbone. Next, magnesium-dependent phosphatidate phosphatase catalyzes the conversion of phosphatidic acid into diacylglycerol. Last, the enzyme diacylglycerol O-acyltransferase synthesizes triacylglycerol from diacylglycerol and a fatty acyl-CoA.

Proteins
Glycerol-3-phosphate dehydrogenase [NAD(+)] (Gpd1l, D3ZAP9); Glycerol-3-phosphate acyltransferase 2, mitochondrial (Gpat2, D3ZI76); 1-acylglycerol-3-phosphate O-acyltransferase 1; Lipin 2; Diacylglycerol O-acyltransferase 1 (Dgat1, Q9ERM3)

Metabolites
Coenzyme A; DG(18:1(9Z)/18:4(6Z,9Z,12Z,15Z)/0:0); Dihydroxyacetone phosphate; Eicosapentaenoyl-CoA; Glycerol 3-phosphate; Hydrogen Ion; LPA(18:1(9Z)/0:0); NAD; NADH; Oleoyl-CoA; PA(18:1(9Z)/18:4(6Z,9Z,12Z,15Z)); Phosphate; Stearidonoyl-CoA; TG(18:1(9Z)/18:4(6Z,9Z,12Z,15Z)/20:5(5Z,8Z,11Z,14Z,17Z)); Water

Reactions and transport
1. NADH + Dihydroxyacetone phosphate + Hydrogen Ion => NAD + Glycerol 3-phosphate; catalyst: Glycerol-3-phosphate dehydrogenase [NAD(+)], cytoplasmic (Gpd1l)
2. Oleoyl-CoA + Glycerol 3-phosphate => Coenzyme A + LPA(18:1(9Z)/0:0); catalyst: Glycerol-3-phosphate acyltransferase 2, mitochondrial (Gpat2)
3. Transport: LPA(18:1(9Z)/0:0) [Mitochondrial Outer Membrane] => LPA(18:1(9Z)/0:0) [Endoplasmic Reticulum Membrane]
4. LPA(18:1(9Z)/0:0) + Stearidonoyl-CoA => Coenzyme A + PA(18:1(9Z)/18:4(6Z,9Z,12Z,15Z)); catalyst: 1-acylglycerol-3-phosphate O-acyltransferase 1
5. Water + PA(18:1(9Z)/18:4(6Z,9Z,12Z,15Z)) => DG(18:1(9Z)/18:4(6Z,9Z,12Z,15Z)/0:0) + Phosphate; catalyst: Lipin 2
6. Eicosapentaenoyl-CoA + DG(18:1(9Z)/18:4(6Z,9Z,12Z,15Z)/0:0) => Coenzyme A + TG(18:1(9Z)/18:4(6Z,9Z,12Z,15Z)/20:5(5Z,8Z,11Z,14Z,17Z)); catalyst: Diacylglycerol O-acyltransferase (Dgat1)

Linked pathways
Glycolysis via Dihydroxyacetone phosphate

Pathway: De Novo Triacylglycerol Biosynthesis TG(18:1(9Z)/18:4(6Z,9Z,12Z,15Z)/20:5(5Z,8Z,11Z,14Z,17Z)) (SMP0090488, PW091508)